Cysteine Metabolism in Bifidobacterium adolescentis ATCC 15703
Subsystem of Bifidobacterium_adolescentis_ATCC_15703_BiGG (Anna-cell/mimeco), a genome-scale metabolic model of Bifidobacterium adolescentis ATCC 15703. It holds 8 reactions and 6 genes.
The model file names no subsystems; reactions are grouped by the subsystem or pathway that their identifiers have in BiGG, VMH, KEGG or MetaCyc, so a group may be only a fragment of its pathway.

1. Alanyl aminopeptidase (cys-gly) (AMPTASECG), EC 3.4.13.18
   Cys-Gly + H2O => L-Cysteine + Glycine  (cytosol)
   Genes: pepN

2. Cysteine Desulfhydrase (CYSDS), EC 4.4.1.8
   L-Cysteine + H2O => Hydrogen sulfide + Ammonium + Pyruvate  (cytosol)
   Genes: BAD_RS02705

3. Cysteine synthase (CYSS), EC 2.5.1.65
   O-Acetyl-L-serine + Hydrogen sulfide => Acetate + L-Cysteine + H+  (cytosol)
   Genes: BAD_RS03185

4. 3',5'-bisphosphate nucleotidase (BPNT), EC 3.1.3.7
   H2O + Adenosine 3',5'-bisphosphate => AMP + Phosphate  (cytosol)

5. Sulfate adenyltransferase (SADT2), EC 2.7.7.4
   ATP + GTP + H2O + Sulfate => Adenosine 5'-phosphosulfate + GDP + Phosphate + Diphosphate  (cytosol)
   Genes: tuf

6. Adenylyl-sulfate kinase (ADSK), EC 2.7.1.25
   Adenosine 5'-phosphosulfate + ATP => ADP + H+ + 3'-Phosphoadenylyl sulfate  (cytosol)
   Genes: BAD_RS07190

7. Serine O-acetyltransferase (SERAT), EC 2.3.1.30
   Acetyl-CoA + L-Serine <=> O-Acetyl-L-serine + Coenzyme A  (cytosol)

8. O-acetyl-L-serine sulfhydrylase (SLCYSS), EC 2.5.1.47
   O-Acetyl-L-serine + Thiosulfate => Acetate + S-Sulfo-L-cysteine  (cytosol)
   Genes: WP_011743742.1

Genes: BAD_RS07190, pepN, BAD_RS02705, BAD_RS03185, tuf, WP_011743742.1